A KEGG organism pathway
Organism: Malacoplasma penetrans (Prokaryotes > Bacteria > Mycoplasmatota > Malacoplasma) (part 2 of 2)
Derived from the reference map by orthology, which does not show that the pathway is active here.

Further reactions:
- D-Ribose 5-phosphate <=> 5-Phospho-alpha-D-ribose 1-diphosphate. ATP + D-Ribose 5-phosphate <=> AMP + 5-Phospho-alpha-D-ribose 1-diphosphate (R01049, EC 2.7.6.1). Catalysed by ribose-phosphate pyrophosphokinase: MYPE9450.
- 2-Oxoadipate <=> Glutaryl-CoA. 2-Oxoadipate + CoA + NAD+ <=> Glutaryl-CoA + CO2 + NADH + H+ (R01933, EC 1.2.1.-). Catalysed by dihydrolipoyl dehydrogenase: MYPE5110.
- Octanoic acid <=> [Lipoyl-carrier protein E2]-N6-octanoyl-L-lysine. ATP + Octanoic acid + Lipoyl-carrier protein E2 <=> [Lipoyl-carrier protein E2]-N6-octanoyl-L-lysine + AMP + Diphosphate (R12429, EC 6.3.1.20). Catalysed by lipoate---protein ligase: MYPE8650.
- CoA <=> Acyl-carrier protein. CoA + Apo-[acyl-carrier protein] <=> Adenosine 3',5'-bisphosphate + Acyl-carrier protein (R01625, EC 2.7.8.7). Catalysed by holo-[acyl-carrier protein] synthase: MYPE350.
- Propanoyl-CoA <=> Propanoyl phosphate. Propanoyl-CoA + Orthophosphate <=> Propanoyl phosphate + CoA (R00921, EC 2.3.1.8). Catalysed by phosphate acetyltransferase: MYPE5030.
- Ammonia <=> Carbamoyl phosphate. ATP + Ammonia + HCO3- <=> ADP + Carbamoyl phosphate + H2O (R00150, EC 2.7.2.2). Catalysed by carbamate kinase: MYPE6100.
- Acetaldehyde <=> Acetate. Acetaldehyde + NAD+ + H2O <=> Acetate + NADH + H+ (R00710, EC 1.2.1.3). Catalysed by aldehyde dehydrogenase (NAD+): MYPE3920, MYPE4110; alcohol / (R,R)-butanediol / aldehyde dehydrogenase: MYPE4620.
- Pyruvate <=> Acetyl-CoA. Pyruvate + CoA + NAD+ <=> Acetyl-CoA + CO2 + NADH + H+ (R00209, EC 1.2.1.104). Catalysed by pyruvate dehydrogenase E1 component subunit alpha: MYPE5080; pyruvate dehydrogenase E1 component subunit beta: MYPE5090; dihydrolipoyl dehydrogenase: MYPE5110; pyruvate dehydrogenase E2 component (dihydrolipoyllysine-residue acetyltransferase): MYPE5100.
- Pyruvate <=> (S)-Lactate. (S)-Lactate + NAD+ <=> Pyruvate + NADH + H+ (R00703, EC 1.1.1.27). Catalysed by L-lactate dehydrogenase: MYPE9640.
- Phosphoenolpyruvate <=> Pyruvate. Nucleoside triphosphate + Pyruvate <=> NDP + Phosphoenolpyruvate (R02320, EC 2.7.1.40). Catalysed by pyruvate kinase: MYPE780.
- 2-Oxoglutarate <=> Succinyl-CoA. 2-Oxoglutarate + CoA + NAD+ <=> Succinyl-CoA + CO2 + NADH + H+ (R08549, EC 1.2.1.105). Catalysed by dihydrolipoyl dehydrogenase: MYPE5110.
- (S)-3-Hydroxyisobutyrate <=> (S)-Methylmalonate semialdehyde. (S)-3-Hydroxyisobutyrate + NAD+ <=> (S)-Methylmalonate semialdehyde + NADH + H+ (R05066, EC 1.1.1.31). Catalysed by 3-hydroxyisobutyrate dehydrogenase: MYPE3160.
- (S)-Methylmalonate semialdehyde <=> Methylmalonate. (S)-Methylmalonate semialdehyde + NAD+ + H2O <=> Methylmalonate + NADH + H+ (R03869, EC 1.2.1.3). Catalysed by aldehyde dehydrogenase (NAD+): MYPE3920, MYPE4110.
- GTP <=> Guanosine 3'-diphosphate 5'-triphosphate. ATP + GTP <=> AMP + Guanosine 3'-diphosphate 5'-triphosphate (R00429, EC 2.7.6.5). Catalysed by GTP diphosphokinase / guanosine-3',5'-bis(diphosphate) 3'-diphosphatase: MYPE5280.
- Guanosine 3',5'-bis(diphosphate) <=> GDP. Guanosine 3',5'-bis(diphosphate) + H2O <=> GDP + Diphosphate (R00336, EC 3.1.7.2). Catalysed by GTP diphosphokinase / guanosine-3',5'-bis(diphosphate) 3'-diphosphatase: MYPE5280.
- GDP <=> GTP. GTP + Pyruvate <=> GDP + Phosphoenolpyruvate (R00430, EC 2.7.1.40). Catalysed by pyruvate kinase: MYPE780.
- Guanine <=> GMP. GMP + Diphosphate <=> Guanine + 5-Phospho-alpha-D-ribose 1-diphosphate (R01229, EC 2.4.2.8). Catalysed by hypoxanthine phosphoribosyltransferase: MYPE10260, MYPE5810.
- Xanthine <=> Xanthosine 5'-phosphate. Xanthosine 5'-phosphate + Diphosphate <=> Xanthine + 5-Phospho-alpha-D-ribose 1-diphosphate (R02142, EC 2.4.2.8). Catalysed by hypoxanthine phosphoribosyltransferase: MYPE10260, MYPE5810.
- Xanthosine <=> Xanthine. Xanthosine + Orthophosphate <=> Xanthine + alpha-D-Ribose 1-phosphate (R02297, EC 2.4.2.1). Catalysed by purine-nucleoside phosphorylase: MYPE1040.
- dGTP <=> dGMP. dGTP + H2O <=> dGMP + Diphosphate (R01855, EC 3.6.1.-). Catalysed by XTP/dITP diphosphohydrolase: MYPE5240.
- Deoxyguanosine <=> Guanine. Deoxyguanosine + Orthophosphate <=> Guanine + 2-Deoxy-D-ribose 1-phosphate (R01969, EC 2.4.2.1). Catalysed by purine-nucleoside phosphorylase: MYPE1040.
- GTP <=> dGTP. GTP + Formate <=> dGTP + CO2 + H2O (R11633, EC 1.1.98.6). Catalysed by ribonucleoside-triphosphate reductase (formate): MYPE4960.
- Dihydrofolate <=> Folate. Dihydrofolate + NAD+ <=> Folate + NADH + H+ (R02235, EC 1.5.1.3). Catalysed by dihydrofolate reductase: MYPE6860.
- Folate <=> Tetrahydrofolate. Tetrahydrofolate + 2 NAD+ <=> Folate + 2 NADH + 2 H+ (R00937, EC 1.5.1.3). Catalysed by dihydrofolate reductase: MYPE6860.
- Tetrahydrofolate <=> 10-Formyltetrahydrofolate. L-Methionyl-tRNA + 10-Formyltetrahydrofolate <=> Tetrahydrofolate + N-Formylmethionyl-tRNA (R03940, EC 2.1.2.9). Catalysed by methionyl-tRNA formyltransferase: MYPE500.
- Folate <=> Tetrahydrofolate. Tetrahydrofolate + 2 NADP+ <=> Folate + 2 NADPH + 2 H+ (R00940, EC 1.5.1.3). Catalysed by dihydrofolate reductase: MYPE6860.
- Dihydrofolate <=> Folate. Dihydrofolate + NADP+ <=> Folate + NADPH + H+ (R02236, EC 1.5.1.3). Catalysed by dihydrofolate reductase: MYPE6860.
- Adenosine <=> Adenine. Adenosine + Orthophosphate <=> Adenine + alpha-D-Ribose 1-phosphate (R01561, EC 2.4.2.1). Catalysed by purine-nucleoside phosphorylase: MYPE1040.
- AMP <=> Adenine. AMP + Diphosphate <=> Adenine + 5-Phospho-alpha-D-ribose 1-diphosphate (R00190, EC 2.4.2.7). Catalysed by adenine phosphoribosyltransferase: MYPE10230.
- dATP <=> dADP. dATP + Pyruvate <=> dADP + Phosphoenolpyruvate (R01138, EC 2.7.1.40). Catalysed by pyruvate kinase: MYPE780.
- dADP <=> dAMP. ATP + dAMP <=> ADP + dADP (R01547, EC 2.7.4.3). Catalysed by adenylate kinase: MYPE9970.
- Deoxyadenosine <=> Adenine. Deoxyadenosine + Orthophosphate <=> Adenine + 2-Deoxy-D-ribose 1-phosphate (R02557, EC 2.4.2.1). Catalysed by purine-nucleoside phosphorylase: MYPE1040.
- ATP <=> dATP. ATP + Formate <=> dATP + CO2 + H2O (R11634, EC 1.1.98.6). Catalysed by ribonucleoside-triphosphate reductase (formate): MYPE4960.
- 1-(5'-Phosphoribosyl)-5-amino-4-imidazolecarboxamide <=> 5-Amino-4-imidazolecarboxyamide. 1-(5'-Phosphoribosyl)-5-amino-4-imidazolecarboxamide + Diphosphate <=> 5-Amino-4-imidazolecarboxyamide + 5-Phospho-alpha-D-ribose 1-diphosphate (R04378, EC 2.4.2.7). Catalysed by adenine phosphoribosyltransferase: MYPE10230.
- Hypoxanthine <=> Deoxyinosine. Deoxyinosine + Orthophosphate <=> Hypoxanthine + 2-Deoxy-D-ribose 1-phosphate (R02748, EC 2.4.2.1). Catalysed by purine-nucleoside phosphorylase: MYPE1040.
- IMP <=> Hypoxanthine. IMP + Diphosphate <=> Hypoxanthine + 5-Phospho-alpha-D-ribose 1-diphosphate (R01132, EC 2.4.2.8). Catalysed by hypoxanthine phosphoribosyltransferase: MYPE10260, MYPE5810.
- Dimethylallyl diphosphate <=> tRNA containing 6-isopentenyladenosine. Dimethylallyl diphosphate + tRNA adenine <=> Diphosphate + tRNA containing 6-isopentenyladenosine (R01122, EC 2.5.1.75). Catalysed by tRNA dimethylallyltransferase: MYPE5020.
- D-Fructose 1-phosphate <=> Glycerone phosphate. D-Fructose 1-phosphate <=> Glycerone phosphate + D-Glyceraldehyde (R02568, EC 4.1.2.13). Catalysed by fructose-bisphosphate aldolase, class II: MYPE10340.
- D-Fructose 1-phosphate <=> D-Fructose 1,6-bisphosphate. ATP + D-Fructose 1-phosphate <=> ADP + D-Fructose 1,6-bisphosphate (R13203, EC 2.7.1.56). Catalysed by 1-phosphofructokinase: MYPE7750.
- D-Fructose <=> D-Fructose 1-phosphate. Protein N(pi)-phospho-L-histidine + D-Fructose <=> Protein histidine + D-Fructose 1-phosphate (R03232, EC 2.7.1.202). Catalysed by fructose PTS system EIIBC or EIIC component: MYPE7670, MYPE7760.
- alpha-D-Glucose 6-phosphate <=> alpha-D-Glucose. Protein N(pi)-phospho-L-histidine + D-Glucose <=> Protein histidine + alpha-D-Glucose 6-phosphate (R02738, EC 2.7.1.199). Catalysed by glucose PTS system EIICB or EIICBA component: MYPE1730; glucose PTS system EIICBA or EIICB component: MYPE1340.
- Cytidine <=> Uridine. Cytidine + H2O <=> Uridine + Ammonia (R01878, EC 3.5.4.5). Catalysed by cytidine deaminase: MYPE1060.
- CDP <=> CMP. ATP + CMP <=> ADP + CDP (R00512, EC 2.7.4.25). Catalysed by CMP/dCMP kinase: MYPE2280.
- dUDP <=> dUMP. ATP + dUMP <=> ADP + dUDP (R02098, EC 2.7.4.9). Catalysed by dTMP kinase: MYPE8140.
- dUTP <=> UTP. UTP + Formate <=> dUTP + CO2 + H2O (R11635, EC 1.1.98.6). Catalysed by ribonucleoside-triphosphate reductase (formate): MYPE4960.
- CTP <=> dCTP. CTP + Formate <=> dCTP + CO2 + H2O (R11636, EC 1.1.98.6). Catalysed by ribonucleoside-triphosphate reductase (formate): MYPE4960.
- L-Serine <=> 5,10-Methylenetetrahydromethanopterin. L-Serine + 5,6,7,8-Tetrahydromethanopterin <=> 5,10-Methylenetetrahydromethanopterin + Glycine + H2O (R09099, EC 2.1.2.1). Catalysed by glycine hydroxymethyltransferase: MYPE2730.
- UMP <=> Uracil. UMP + Diphosphate <=> Uracil + 5-Phospho-alpha-D-ribose 1-diphosphate (R00966, EC 2.4.2.9). Catalysed by uracil phosphoribosyltransferase: MYPE10300; pyrimidine operon attenuation protein / uracil phosphoribosyltransferase: MYPE7900.
- Thiamin diphosphate <=> Thiamin monophosphate. Thiamin diphosphate + H2O <=> Thiamin monophosphate + Orthophosphate (R00615, EC 3.6.1.-). Catalysed by ribosome biogenesis GTPase / thiamine phosphate phosphatase: MYPE9050.
- Thiamin diphosphate <=> Thiamin triphosphate. Thiamin diphosphate + ADP <=> Thiamin triphosphate + AMP (R11319, EC 2.7.4.3). Catalysed by adenylate kinase: MYPE9970.
- Sucrose <=> D-Glucose + D-Fructose. Sucrose + H2O <=> D-Fructose + D-Glucose (R00801, EC 3.2.1.26). Catalysed by beta-fructofuranosidase: MYPE9690.
- D-Glucuronolactone <=> D-Glucarate. D-Glucuronolactone + NAD+ + 2 H2O <=> D-Glucarate + NADH + H+ (R02957, EC 1.2.1.3). Catalysed by aldehyde dehydrogenase (NAD+): MYPE3920, MYPE4110.
- Indole-3-acetaldehyde <=> Indole-3-acetate. Indole-3-acetaldehyde + NAD+ + H2O <=> Indole-3-acetate + NADH + H+ (R02678, EC 1.2.1.3). Catalysed by aldehyde dehydrogenase (NAD+): MYPE3920, MYPE4110.
- Nicotinate D-ribonucleotide <=> Nicotinate. Nicotinate D-ribonucleotide + Diphosphate + ADP + Orthophosphate <=> Nicotinate + 5-Phospho-alpha-D-ribose 1-diphosphate + ATP + H2O + H+ (R01724, EC 6.3.4.21). Catalysed by nicotinate phosphoribosyltransferase: MYPE9420.
- Nicotinate D-ribonucleoside <=> Nicotinate. Nicotinate D-ribonucleoside + Orthophosphate <=> Nicotinate + alpha-D-Ribose 1-phosphate + H+ (R02295, EC 2.4.2.1). Catalysed by purine-nucleoside phosphorylase: MYPE1040.
- NAD+ <=> NADP+. ATP + NAD+ <=> ADP + NADP+ (R00104, EC 2.7.1.23). Catalysed by NAD+ kinase: MYPE4600.
- dGDP <=> dGTP. dGTP + Pyruvate <=> dGDP + Phosphoenolpyruvate (R01858, EC 2.7.1.40). Catalysed by pyruvate kinase: MYPE780.
- dGDP <=> dGMP. ATP + dGMP <=> ADP + dGDP (R02090, EC 2.7.4.8). Catalysed by guanylate kinase: MYPE5640.
- dCDP <=> dCMP. ATP + dCMP <=> ADP + dCDP (R01665, EC 2.7.4.25). Catalysed by CMP/dCMP kinase: MYPE2280.
- L-Citrulline <=> L-Arginine. L-Arginine + H2O <=> L-Citrulline + Ammonia (R00552, EC 3.5.3.6). Catalysed by arginine deiminase: MYPE6080.
- Thymine <=> Thymidine. Thymidine + Orthophosphate <=> Thymine + 2-Deoxy-D-ribose 1-phosphate (R01570, EC 2.4.2.4). Catalysed by thymidine phosphorylase: MYPE1050.
- Thymidine <=> dTMP. ATP + Thymidine <=> ADP + dTMP (R01567, EC 2.7.1.21). Catalysed by thymidine kinase: MYPE10320.
- Tetrahydrobiopterin <=> 7,8-Dihydrobiopterin. Tetrahydrobiopterin + NADP+ <=> 7,8-Dihydrobiopterin + NADPH + H+ (R11765, EC 1.5.1.3). Catalysed by dihydrofolate reductase: MYPE6860.
- Reduced FMN <=> FMN. Reduced FMN + NADP+ <=> FMN + NADPH + H+ (R05706, EC 1.5.1.39). Catalysed by FMN reductase [NAD(P)H]: MYPE6430.
- Propanoate <=> Propanoyl phosphate. ATP + Propanoate <=> ADP + Propanoyl phosphate (R01353, EC 2.7.2.1). Catalysed by acetate kinase: MYPE5700.
- D-Tagatose 6-phosphate <=> D-Tagatose 1,6-bisphosphate. D-Tagatose 6-phosphate + ATP <=> D-Tagatose 1,6-bisphosphate + ADP (R03236, EC 2.7.1.11). Catalysed by 6-phosphofructokinase 1: MYPE5920.
- D-Tagatose 6-phosphate <=> D-Tagatose 1,6-bisphosphate. CTP + D-Tagatose 6-phosphate <=> CDP + D-Tagatose 1,6-bisphosphate (R03237, EC 2.7.1.11). Catalysed by 6-phosphofructokinase 1: MYPE5920.
- D-Tagatose 6-phosphate <=> D-Tagatose 1,6-bisphosphate. UTP + D-Tagatose 6-phosphate <=> UDP + D-Tagatose 1,6-bisphosphate (R03238, EC 2.7.1.11). Catalysed by 6-phosphofructokinase 1: MYPE5920.
- D-Tagatose 6-phosphate <=> D-Tagatose 1,6-bisphosphate. ITP + D-Tagatose 6-phosphate <=> IDP + D-Tagatose 1,6-bisphosphate (R03239, EC 2.7.1.11). Catalysed by 6-phosphofructokinase 1: MYPE5920.
- Glycerone <=> Glycerone phosphate. Phosphoenolpyruvate + Glycerone <=> Pyruvate + Glycerone phosphate (R01012, EC 2.7.1.121). Catalysed by phosphoenolpyruvate---glycerone phosphotransferase subunit DhaK: MYPE3320; phosphoenolpyruvate---glycerone phosphotransferase subunit DhaL: MYPE3330; phosphoenolpyruvate---glycerone phosphotransferase subunit DhaM: MYPE3340.
- 4-Aminobutyraldehyde <=> 4-Aminobutanoate. 4-Aminobutyraldehyde + NADP+ + H2O <=> 4-Aminobutanoate + NADPH + H+ (R01986, EC 1.2.1.3). Catalysed by aldehyde dehydrogenase (NAD+): MYPE3920, MYPE4110.
- 4-Aminobutyraldehyde <=> 4-Aminobutanoate. 4-Aminobutyraldehyde + NAD+ + H2O <=> 4-Aminobutanoate + NADH + H+ (R02549, EC 1.2.1.3). Catalysed by aldehyde dehydrogenase (NAD+): MYPE3920, MYPE4110.
- 3'-Phosphoadenylyl sulfate <=> Adenylyl sulfate. 3'-Phosphoadenylyl sulfate + H2O <=> Adenylyl sulfate + Orthophosphate (R00508, EC 3.1.3.7). Catalysed by bifunctional oligoribonuclease and PAP phosphatase NrnA: MYPE5850.
- Raffinose <=> Melibiose. Raffinose + H2O <=> Melibiose + D-Fructose (R02410, EC 3.2.1.26). Catalysed by beta-fructofuranosidase: MYPE9690.
- Stachyose <=> D-Gal alpha 1->6D-Gal alpha 1->6D-Glucose. Stachyose + H2O <=> D-Gal alpha 1->6D-Gal alpha 1->6D-Glucose + D-Fructose (R03635, EC 3.2.1.26). Catalysed by beta-fructofuranosidase: MYPE9690.
- sn-Glycerol 3-phosphate <=> Glycerone phosphate. sn-Glycerol 3-phosphate + NAD+ <=> Glycerone phosphate + NADH + H+ (R00842, EC 1.1.1.94). Catalysed by glycerol-3-phosphate dehydrogenase (NAD(P)+): MYPE2300.
- sn-Glycerol 3-phosphate <=> Glycerone phosphate. sn-Glycerol 3-phosphate + NADP+ <=> Glycerone phosphate + NADPH + H+ (R00844, EC 1.1.1.94). Catalysed by glycerol-3-phosphate dehydrogenase (NAD(P)+): MYPE2300.
- sn-Glycerol 3-phosphate <=> Glycerol. ATP + Glycerol <=> ADP + sn-Glycerol 3-phosphate (R00847, EC 2.7.1.30). Catalysed by glycerol kinase: MYPE6360.
- sn-Glycerol 3-phosphate <=> Glycerone phosphate. sn-Glycerol 3-phosphate + FAD <=> Glycerone phosphate + FADH2 (R00848, EC 1.1.5.3). Catalysed by glycerol-3-phosphate dehydrogenase: MYPE6370.
- sn-Glycerol 3-phosphate <=> 1-Acyl-sn-glycerol 3-phosphate. Acyl phosphate + sn-Glycerol 3-phosphate <=> 1-Acyl-sn-glycerol 3-phosphate + Orthophosphate (R12241, EC 2.3.1.275). Catalysed by acyl phosphate:glycerol-3-phosphate acyltransferase: MYPE4020.
- 1,2-Diacyl-sn-glycerol <=> Phosphatidate. ATP + 1,2-Diacyl-sn-glycerol <=> ADP + Phosphatidate (R02240, EC 2.7.1.107). Catalysed by diacylglycerol kinase (ATP): MYPE3360.
- N-Acetyl-D-glucosamine 6-phosphate <=> D-Glucosamine 6-phosphate. N-Acetyl-D-glucosamine 6-phosphate + H2O <=> D-Glucosamine 6-phosphate + Acetate (R02059, EC 3.5.1.25). Catalysed by N-acetylglucosamine-6-phosphate deacetylase: MYPE1750.
- N-Acetyl-D-glucosamine 6-phosphate <=> N-Acetyl-D-mannosamine 6-phosphate (R02087, EC 5.1.3.9). Catalysed by N-acylglucosamine-6-phosphate 2-epimerase: MYPE1740.
- CDP-diacylglycerol <=> Phosphatidylglycerophosphate. CDP-diacylglycerol + sn-Glycerol 3-phosphate <=> CMP + Phosphatidylglycerophosphate (R01801, EC 2.7.8.5). Catalysed by CDP-diacylglycerol---glycerol-3-phosphate 3-phosphatidyltransferase: MYPE4050.
- Phosphatidylglycerophosphate <=> Phosphatidylglycerol. Phosphatidylglycerophosphate + H2O <=> Phosphatidylglycerol + Orthophosphate (R02029, EC 3.1.3.27). Catalysed by phosphatidylglycerophosphatase: MYPE6450.
- Cardiolipin <=> Phosphatidylglycerol. 2 Phosphatidylglycerol <=> Cardiolipin + Glycerol (R07390, EC 2.7.8.-). Catalysed by cardiolipin synthase A/B: MYPE2810.
- D-Glucose 6-phosphate <=> D-Fructose 6-phosphate (R00771, EC 5.3.1.9). Catalysed by glucose-6-phosphate isomerase: MYPE4690.
- Cys-Gly <=> Glycine + L-Cysteine. Cys-Gly + H2O <=> L-Cysteine + Glycine (R00899, EC 3.4.11.1). Catalysed by leucyl aminopeptidase: MYPE8950.
- R-S-Cysteinylglycine <=> S-Substituted L-cysteine. R-S-Cysteinylglycine + H2O <=> S-Substituted L-cysteine + Glycine (R04951, EC 3.4.11.1). Catalysed by leucyl aminopeptidase: MYPE8950.
- Glutathione disulfide <=> Glutathione. Hydrogen peroxide + 2 Glutathione <=> Glutathione disulfide + 2 H2O (R00274, EC 1.11.1.9). Catalysed by glutathione peroxidase: MYPE5120.
- Peptide <=> L-Proline. Peptide + H2O <=> L-Proline + Peptide (R00135, EC 3.4.11.5). Catalysed by proline iminopeptidase: MYPE8330.
- L-Asparagine <=> L-Aspartate. ATP + L-Aspartate + Ammonia <=> AMP + Diphosphate + L-Asparagine (R00483, EC 6.3.1.1). Catalysed by aspartate--ammonia ligase: MYPE1480.
- ITP <=> IMP. ITP + H2O <=> IMP + Diphosphate (R00720, EC 3.6.1.66). Catalysed by XTP/dITP diphosphohydrolase: MYPE5240.
- Ethanol <=> Acetaldehyde. Ethanol + NADP+ <=> Acetaldehyde + NADPH + H+ (R00746, EC 1.1.1.2). Catalysed by alcohol dehydrogenase (NADP+): MYPE5230.
- Ethanol <=> Acetaldehyde. Ethanol + NAD+ <=> Acetaldehyde + NADH + H+ (R00754, EC 1.1.1.1). Catalysed by alcohol / (R,R)-butanediol / aldehyde dehydrogenase: MYPE4620.
- Imidazole-4-acetaldehyde <=> Imidazole-4-acetate. Imidazole-4-acetaldehyde + NAD+ + H2O <=> Imidazole-4-acetate + NADH + H+ (R04065, EC 1.2.1.3). Catalysed by aldehyde dehydrogenase (NAD+): MYPE3920, MYPE4110.
- Nicotinamide-beta-riboside <=> Nicotinamide. Nicotinamide-beta-riboside + Orthophosphate <=> Nicotinamide + alpha-D-Ribose 1-phosphate (R02294, EC 2.4.2.1). Catalysed by purine-nucleoside phosphorylase: MYPE1040.
- Nicotinamide D-ribonucleotide <=> NAD+. ATP + Nicotinamide D-ribonucleotide <=> Diphosphate + NAD+ (R00137, EC 2.7.7.18). Catalysed by nicotinate-nucleotide adenylyltransferase: MYPE5200.
- Nicotinamide D-ribonucleotide <=> Nicotinate D-ribonucleotide. Nicotinamide D-ribonucleotide + H2O <=> Nicotinate D-ribonucleotide + Ammonia (R02322, EC 3.5.1.42). Catalysed by nicotinamide-nucleotide amidase: MYPE6400.
- Deoxycytidine <=> Deoxyuridine. Deoxycytidine + H2O <=> Deoxyuridine + Ammonia (R02485, EC 3.5.4.5). Catalysed by cytidine deaminase: MYPE1060.
- Deoxyuridine <=> dUMP. ATP + Deoxyuridine <=> ADP + dUMP (R02099, EC 2.7.1.21). Catalysed by thymidine kinase: MYPE10320.
- Deoxyuridine <=> Uracil. Deoxyuridine + Orthophosphate <=> Uracil + 2-Deoxy-D-ribose 1-phosphate (R02484, EC 2.4.2.4, 2.4.2.1). Catalysed by thymidine phosphorylase: MYPE1050; purine-nucleoside phosphorylase: MYPE1040.
- beta-D-Fructose 6-phosphate <=> alpha-D-Glucose 6-phosphate. alpha-D-Glucose 6-phosphate <=> beta-D-Fructose 6-phosphate (R02740, EC 5.3.1.9). Catalysed by glucose-6-phosphate isomerase: MYPE4690.
- 2-Deoxy-D-ribose 5-phosphate <=> D-Glyceraldehyde 3-phosphate. 2-Deoxy-D-ribose 5-phosphate <=> D-Glyceraldehyde 3-phosphate + Acetaldehyde (R01066, EC 4.1.2.4). Catalysed by deoxyribose-phosphate aldolase: MYPE1170.
- XTP <=> Xanthosine 5'-phosphate. XTP + H2O <=> Xanthosine 5'-phosphate + Diphosphate (R02720, EC 3.6.1.66). Catalysed by XTP/dITP diphosphohydrolase: MYPE5240.
- Pantetheine <=> Pantetheine 4'-phosphate. ATP + Pantetheine <=> ADP + Pantetheine 4'-phosphate (R02971, EC 2.7.1.33). Catalysed by type III pantothenate kinase: MYPE10210.
- 3-Mercaptolactate <=> Mercaptopyruvate. 3-Mercaptolactate + NAD+ <=> Mercaptopyruvate + NADH + H+ (R03104, EC 1.1.1.27). Catalysed by L-lactate dehydrogenase: MYPE9640.
- 4-Trimethylammoniobutanal <=> 4-Trimethylammoniobutanoate. 4-Trimethylammoniobutanal + NAD+ + H2O <=> 4-Trimethylammoniobutanoate + NADH + H+ (R03283, EC 1.2.1.3). Catalysed by aldehyde dehydrogenase (NAD+): MYPE3920, MYPE4110.
- 2-Carboxy-2,5-dihydro-5-oxofuran-2-acetate <=> 2-Oxo-2,3-dihydrofuran-5-acetate. 2-Carboxy-2,5-dihydro-5-oxofuran-2-acetate <=> 2-Oxo-2,3-dihydrofuran-5-acetate + CO2 (R03470, EC 4.1.1.44). Catalysed by 4-carboxymuconolactone decarboxylase: MYPE1860.
- 2',3'-Cyclic AMP <=> 3'-AMP. 2',3'-Cyclic AMP + H2O <=> 3'-AMP (R03537, EC 3.1.4.16). Catalysed by 2',3'-cyclic-nucleotide 2'-phosphodiesterase: MYPE8900.
- 2',3'-Cyclic UMP <=> 3'-UMP. 2',3'-Cyclic UMP + H2O <=> 3'-UMP (R03538, EC 3.1.4.16). Catalysed by 2',3'-cyclic-nucleotide 2'-phosphodiesterase: MYPE8900.
- Carbamate <=> Carbamoyl phosphate. ATP + Carbamate <=> ADP + Carbamoyl phosphate (R01395, EC 2.7.2.2). Catalysed by carbamate kinase: MYPE6100.
- D-Allose 6-phosphate <=> D-Allulose 6-phosphate (R09030, EC 5.3.1.6). Catalysed by ribose 5-phosphate isomerase B: MYPE680.
- L-Selenocysteine <=> L-Alanine + Hydrogen selenide. L-Selenocysteine + Reduced acceptor <=> Hydrogen selenide + L-Alanine + Acceptor (R03599, EC 4.4.1.16). Catalysed by cysteine desulfurase / selenocysteine lyase: MYPE7430.
- Glutaminyl-tRNA <=> L-Glutamyl-tRNA(Gln). Glutaminyl-tRNA + L-Glutamate + Orthophosphate + ADP <=> L-Glutamyl-tRNA(Gln) + L-Glutamine + ATP + H2O (R03905, EC 6.3.5.7). Catalysed by aspartyl-tRNA(Asn)/glutamyl-tRNA(Gln) amidotransferase subunit A: MYPE2100; aspartyl-tRNA(Asn)/glutamyl-tRNA(Gln) amidotransferase subunit B: MYPE2110; aspartyl-tRNA(Asn)/glutamyl-tRNA(Gln) amidotransferase subunit C: MYPE2090.
- 2',3'-Cyclic CMP <=> 3'-CMP. 2',3'-Cyclic CMP + H2O <=> 3'-CMP (R03929, EC 3.1.4.16). Catalysed by 2',3'-cyclic-nucleotide 2'-phosphodiesterase: MYPE8900.
- 5-Hydroxyindoleacetaldehyde <=> 5-Hydroxyindoleacetate. 5-Hydroxyindoleacetaldehyde + NAD+ + H2O <=> 5-Hydroxyindoleacetate + H+ + NADH (R04903, EC 1.2.1.3). Catalysed by aldehyde dehydrogenase (NAD+): MYPE3920, MYPE4110.
- L-Selenomethionine <=> Selenomethionyl-tRNA(Met). ATP + L-Selenomethionine + tRNA(Met) <=> AMP + Diphosphate + Selenomethionyl-tRNA(Met) (R04773, EC 6.1.1.10). Catalysed by methionyl-tRNA synthetase: MYPE9380.
- 2',3'-Cyclic GMP <=> Guanosine 3'-phosphate. 2',3'-Cyclic GMP + H2O <=> Guanosine 3'-phosphate (R05135, EC 3.1.4.16). Catalysed by 2',3'-cyclic-nucleotide 2'-phosphodiesterase: MYPE8900.
- trans-3-Chloroacrylic acid <=> trans-3-Chloroallyl aldehyde. trans-3-Chloroallyl aldehyde + H2O <=> trans-3-Chloroacrylic acid + 2 H+ (R05237, EC 1.2.1.3). Catalysed by aldehyde dehydrogenase (NAD+): MYPE3920, MYPE4110.
- cis-3-Chloroacrylic acid <=> cis-3-Chloroallyl aldehyde. cis-3-Chloroallyl aldehyde + H2O <=> cis-3-Chloroacrylic acid + 2 H+ (R05238, EC 1.2.1.3). Catalysed by aldehyde dehydrogenase (NAD+): MYPE3920, MYPE4110.
- Chloroacetic acid <=> Chloroacetaldehyde. Chloroacetaldehyde + NAD+ + H2O <=> Chloroacetic acid + NADH + H+ (R05286, EC 1.2.1.3). Catalysed by aldehyde dehydrogenase (NAD+): MYPE3920, MYPE4110.
- (R)-Lipoate <=> Lipoyl-AMP. ATP + (R)-Lipoate <=> Diphosphate + Lipoyl-AMP (R07770, EC 6.3.1.20). Catalysed by lipoate---protein ligase: MYPE8650.
- (R)-Lipoate <=> Enzyme N6-(lipoyl)lysine. ATP + (R)-Lipoate + [Lipoyl-carrier protein]-L-lysine <=> Protein N6-(lipoyl)lysine + AMP + Diphosphate (R11143, EC 6.3.1.20). Catalysed by lipoate---protein ligase: MYPE8650.
- Acyl-[acyl-carrier protein] <=> Acyl phosphate. Acyl-[acyl-carrier protein] + Orthophosphate <=> Acyl phosphate + Acyl-carrier protein (R12240, EC 2.3.1.274). Catalysed by phosphate acyltransferase: MYPE3640.
- (R)-Lipoate <=> Lipoylprotein. ATP + (R)-Lipoate + Glycine cleavage system H <=> Lipoylprotein + AMP + Diphosphate (R12433, EC 6.3.1.20). Catalysed by lipoate---protein ligase: MYPE8650.
- Dihydrolipoate <=> Dihydrolipoyl-AMP. ATP + Dihydrolipoate <=> Dihydrolipoyl-AMP + Diphosphate (R12434). Catalysed by lipoate---protein ligase: MYPE8650.

Other genes on the map:
- MYPE560: ATP synthase subunit A [K02108]
- MYPE580: ATP synthase subunit B [K02109]
- MYPE570: ATP synthase subunit C [K02110]
- MYPE600: ATP synthase subunit alpha [K02111; EC 7.1.2.2, 7.2.2.1]
- MYPE620: ATP synthase subunit beta [K02112; EC 7.1.2.2, 7.2.2.1]
- MYPE590: ATP synthase subunit delta [K02113]
- MYPE630: ATP synthase subunit epsilon [K02114]
- MYPE610: ATP synthase subunit gamma [K02115]
- MYPE1760: N-acetylglucosamine 6-phosphate isomerase [K02564; EC 3.5.99.6]
- MYPE3180: glucosamine-6-phosphate isomerase [K02564; EC 3.5.99.6]

Name of this pathway: Metabolic pathways - Malacoplasma penetrans
KEGG pathway mpe01100

Modules complete in this genome:
- C1-unit interconversion, prokaryotes (M00140)
- Glycolysis, core module involving three-carbon compounds (M00002)
- PRPP biosynthesis, ribose-5P => PRPP (M00005)
- F-type ATPase, prokaryotes and chloroplasts (M00157)
- Phosphate acetyltransferase-acetate kinase pathway, acetyl-CoA => acetate (M00579)
- Pyruvate oxidation, pyruvate => acetyl-CoA (M00307)

Related pathways:
- Glycolysis / Gluconeogenesis; Citrate cycle (TCA cycle); Pentose phosphate pathway; Pentose and glucuronate interconversions; Fructose and mannose metabolism; Galactose metabolism; Ascorbate and aldarate metabolism; Oxidative phosphorylation; Arginine biosynthesis; Purine metabolism; Pyrimidine metabolism; Alanine, aspartate and glutamate metabolism; Glycine, serine and threonine metabolism; Cysteine and methionine metabolism; Valine, leucine and isoleucine degradation; Lysine degradation; Arginine and proline metabolism; Tryptophan metabolism; Taurine and hypotaurine metabolism; Selenocompound metabolism; Cyanoamino acid metabolism; Glutathione metabolism; Starch and sucrose metabolism; Amino sugar and nucleotide sugar metabolism; O-Antigen nucleotide sugar biosynthesis; Glycerolipid metabolism; Glycerophospholipid metabolism; Pyruvate metabolism; Chloroalkane and chloroalkene degradation; Glyoxylate and dicarboxylate metabolism; Propanoate metabolism; One carbon pool by folate; Methane metabolism; Thiamine metabolism; Riboflavin metabolism; Nicotinate and nicotinamide metabolism; Pantothenate and CoA biosynthesis; Lipoic acid metabolism; Folate biosynthesis; Porphyrin metabolism; Terpenoid backbone biosynthesis
